Histidine metabolism in Homo sapiens
Subsystem of blankName (saracardoso/Metabolic_Models), a genome-scale metabolic model of Homo sapiens. It holds 15 reactions and 45 genes.

1. MAR04658, EC 2.1.2.5
   5-formiminotetrahydrofolate + glutamate → H+ + N-formimino-L-glutamate + THF  (cytosol)
   Genes: FTCD
   Evidence: PMID 10773664, 13672973, 14697341, 15272307, 7050870, 9677387
   KEGG R02287; MetaNetX MNXR100281 Closed in the default model.

2. Formation of homocarnosine, EC 6.3.2.11
   4-aminobutyrate + ATP + histidine → AMP + H+ + homocarnosine + PPi  (cytosol)
   Genes: CARNS1
   Evidence: PMID 448355, 487087
   KEGG R01991; MetaNetX MNXR105344

3. Hydrolysis of homocarnosine, EC 3.4.13.18, 3.4.13.20
   H2O + homocarnosine → 4-aminobutyrate + histidine  (cytosol)
   Genes: CNDP2 or CNDP1
   Evidence: PMID 2334521, 4026801
   KEGG R01992; MetaNetX MNXR95133

4. MAR04428, EC 4.1.1.22, 4.1.1.28
   H+ + histidine → CO2 + histamine  (cytosol)
   Genes: DDC or HDC
   Evidence: PMID 11513473, 6778871
   KEGG R01167; MetaNetX MNXR100581 Closed in the default model.

5. MAR04429, EC 2.1.1.8
   histamine + SAM → H+ + N-methylhistamine + SAH  (cytosol)
   Genes: HNMT
   Rhea 19302, 19301; KEGG R02155; MetaNetX MNXR104271

6. MAR04430, EC 1.4.3.4
   H2O + N-methylhistamine + O2 → H+ + H2O2 + methylimidazole-acetaldehyde + NH3  (cytosol)
   Genes: AOC1 or MAOB or AOC3 or AOC2 or MAOA
   KEGG R04674; MetaNetX MNXR101554, MNXR109037

7. MAR04431, EC 1.2.1.5
   H2O + methylimidazole-acetaldehyde + NAD+ → 2 H+ + methylimidazoleacetic acid + NADH  (cytosol)
   Genes: ALDH3B1 or ALDH3A1 or ALDH3B2 or ALDH1A3
   KEGG R04996; MetaNetX MNXR101326, MNXR109276

8. MAR08783, EC 1.4.3.6, 1.4.3.21, 1.4.3.22
   H2O + histamine + O2 → H+ + H2O2 + imidazole-4-acetaldehyde + NH3  (cytosol)
   Genes: AOC1 or AOC3 or AOC2
   KEGG R02150; MetaNetX MNXR95850

9. MAR08784, EC 1.2.1.3
   H2O + imidazole-4-acetaldehyde + NAD+ → 2 H+ + imidazole-4-acetate + NADH  (cytosol)
   Genes: ALDH3A2 or ALDH2 or ALDH1B1 or ALDH9A1 or ALDH7A1
   Rhea 31060, 31059; KEGG R04065; MetaNetX MNXR95745

10. MAR04437, EC 4.3.1.3
   histidine → H+ + NH3 + urocanate  (cytosol)
   Genes: HAL
   Evidence: PMID 9432011
   Rhea 21233, 21232; KEGG R01168; MetaNetX MNXR100639

11. MAR04712, EC 4.2.1.49
   H2O + urocanate → 4-imidazolone-5-propanoate  (cytosol)
   Genes: UROC1
   Evidence: PMID 14702039
   KEGG R02914; MetaNetX MNXR105150 Closed in the default model.

12. MAR04660, EC 3.5.2.7
   4-imidazolone-5-propanoate + H2O → H+ + N-formimino-L-glutamate  (cytosol)
   Genes: AMDHD1
   Evidence: PMID 13739526, 13914653
   KEGG R02288; MetaNetX MNXR100896 Closed in the default model.

13. Formation of Methyl-Histidine, EC 2.1.1.-
   histidine + SAM ⇌ H+ + SAH + 3-Methylhistidine  (cytosol)
   Evidence: PMID 21962087

14. MAR05338, EC 2.3.1.199
   acetyl-CoA + S-[2-carboxy-1-(1H-imidazol-4-yl)ethyl]-L-cysteine → CoA + H+ + N-acetyl-S-[2-carboxy-1-(1H-imidazol-4-yl)ethyl]-L-cysteine  (cytosol)
   Genes: ELOVL5 or ELOVL1 or ELOVL4 or ELOVL3 or ELOVL7 or ELOVL6 or ELOVL2
   Evidence: PMID 8898873, 11669511
   MetaNetX MNXR103988 Closed in the default model.

15. MAR05339, EC 3.5.1.-
   H2O + N-acetyl-S-[2-carboxy-1-(1H-imidazol-4-yl)ethyl]-L-cysteine → acetate + S-[2-carboxy-1-(1H-imidazol-4-yl)ethyl]-L-cysteine  (cytosol)
   Genes: SIRT2 or SIRT6 or ACER3 or SIRT1 or SIRT5 or OARD1 or ACY3 or MACROD1 or NAAA or SIRT3 or NTAQ1 or NTAN1 or MACROD2 or SIRT7
   Evidence: PMID 11669511, 8898873 Closed in the default model.

Genes: CARNS1, CNDP2, CNDP1, DDC, HDC, HNMT, AOC1, MAOB, AOC3, AOC2, MAOA, ALDH3B1, ALDH3A1, ALDH3B2, ALDH1A3, HAL, FTCD, AMDHD1, UROC1, ELOVL5, ELOVL1, ELOVL4, ELOVL3, ELOVL7, ELOVL6, ELOVL2, SIRT2, SIRT6, ACER3, SIRT1, SIRT5, OARD1, ACY3, MACROD1, NAAA, SIRT3, NTAQ1, NTAN1, MACROD2, SIRT7, ALDH3A2, ALDH2, ALDH1B1, ALDH9A1, ALDH7A1